A KEGG organism pathway
Organism: Yersinia pestis Z176003 (Prokaryotes > Bacteria > Enterobacteria > Yersinia)
Derived from the reference map by orthology, which does not show that the pathway is active here.

[Reactions]
Trinitrotoluene => 4-Hydroxylamino-2,6-dinitrotoluene. Trinitrotoluene + 2 NADPH + 2 H+ <=> 4-Hydroxylamino-2,6-dinitrotoluene + 2 NADP+ + H2O (R08014, EC 1.-.-.-). Catalysed by N-ethylmaleimide reductase: nemA1 (YPZ3_1068), YPZ3_1505.
Trinitrotoluene => 4-Hydroxylamino-2,6-dinitrotoluene. Trinitrotoluene + 2 NADH + 2 H+ <=> 4-Hydroxylamino-2,6-dinitrotoluene + 2 NAD+ + H2O (R08017, EC 1.-.-.-). Catalysed by N-ethylmaleimide reductase: nemA1, YPZ3_1505.
Trinitrotoluene => 2-Hydroxylamino-4,6-dinitrotoluene. Trinitrotoluene + 2 NADH + 2 H+ <=> 2-Hydroxylamino-4,6-dinitrotoluene + 2 NAD+ + H2O (R08042, EC 1.-.-.-). Catalysed by N-ethylmaleimide reductase: nemA1, YPZ3_1505.

The pathway described above: Nitrotoluene degradation - Yersinia pestis Z176003
KEGG pathway ypz00633
Class: Metabolism > Xenobiotics biodegradation and metabolism
